Transport in Salmonella enterica subsp. enterica serovar Typhimurium str. LT2
Subsystem of Published model STM_v1_0, a genome-scale metabolic model of Salmonella enterica subsp. enterica serovar Typhimurium str. LT2. It holds 33 reactions and 29 genes.
The model file names no subsystems; reactions are grouped by the subsystem or pathway that their identifiers have in BiGG, VMH, KEGG or MetaCyc, so a group may be only a fragment of its pathway.

1. adenosine transport in via proton symport reversible periplasm
   Adenosine [periplasm] + H [periplasm] <=> Adenosine [cytosol] + H [cytosol]
   Genes: xapB [STM2421]

2. DsbA protein reoxidation reaction aerobic
   periplasmic-protein-disulfide-isomerase-I-reduced [periplasm] + Ubiquinone-8 [cytosol] => periplasmic-protein-disulfide-isomerase-I-oxidized [periplasm] + Ubiquinol-8 [cytosol]
   Genes: dsbA [STM3997] and dsbB [STM1807]

3. DsbA protein reoxidation reaction anaerobic
   periplasmic-protein-disulfide-isomerase-I-reduced [periplasm] + Menaquinone-8 [cytosol] => periplasmic-protein-disulfide-isomerase-I-oxidized [periplasm] + Menaquinol-8 [cytosol]
   Genes: dsbA [STM3997] and dsbB [STM1807]

4. D glucoseMaltotriose transport via diffusion extracellular to periplasm irreversible
   D-Glucose [extracellular] => D-Glucose [periplasm]
   Genes: lamB [STM4231]

5. inosine transport in via proton symport reversible periplasm
   H [periplasm] + Inosine [periplasm] <=> H [cytosol] + Inosine [cytosol]
   Genes: xapB [STM2421]

6. S Propane 1 2 diol facilitated transport 2 periplasm
   S-Propane-1-2-diol [periplasm] <=> S-Propane-1-2-diol [cytosol]
   Genes: pduF [STM2037]

7. cobalt II transport via ABC system periplasm II
   Co2 [periplasm] <=> Co2 [cytosol]
   Genes: cbiM [STM2023] and cbiN [STM2022]

8. Manganese Mn2 transport via ABC system periplasm
   ATP [cytosol] + H2O [cytosol] + Mn2 [periplasm] => ADP [cytosol] + H [cytosol] + Mn2 [cytosol] + Phosphate [cytosol]
   Genes: sitA [STM2861] and sitB [STM2862] and sitC [STM2863] and sitD [STM2864]

9. 4 aminobenzoate extracellular to cytosol
   4-Aminobenzoate [extracellular] <=> 4-Aminobenzoate [cytosol]

10. betaine (glycine betaine) transport into periplasm
   Glycine-betaine [extracellular] <=> Glycine-betaine [periplasm]

11. betaine (glycine betaine) transport in/out via proton symport
   Glycine-betaine [periplasm] + H [periplasm] <=> Glycine-betaine [cytosol] + H [cytosol]
   Genes: proP [STM4290]

12. Chitobiose transport into periplasm
   Chitobiose [extracellular] => Chitobiose [periplasm]

13. Chitobiose transport via PTS
   Chitobiose [periplasm] + Phosphoenolpyruvate [cytosol] => chitobiose-6-phosphate [cytosol] + Pyruvate [cytosol]
   Genes: celC [STM1314] and celA [STM1312] and celB [STM1313] and ptsH [STM2431] and ptsI [STM2432] Closed in the default model.

14. Nicotinamide riboside transport into periplasm
   N-Ribosylnicotinamide [extracellular] => N-Ribosylnicotinamide [periplasm]

15. Nicotinamide riboside transport
   N-Ribosylnicotinamide [periplasm] => N-Ribosylnicotinamide [cytosol]
   Genes: pnuC [STM0757]

16. O-antigen unit (O5) translocase
   H [periplasm] + Undecaprenyl diphosphate galactose-rhamnose-mannose-abequose-acetyl [cytosol] => H [cytosol] + Undecaprenyl diphosphate galactose-rhamnose-mannose-abequose-acetyl [periplasm]
   Genes: wzxE [STM3926]

17. O-antigen unit (O5) translocase
   Undecaprenyl diphosphate galactose-rhamnose-mannose-abequose-acetyl [periplasm] => Undecaprenyl diphosphate galactose-rhamnose-mannose-abequose-acetyl [extracellular]

18. tricarballylate transport into periplasm
   tricarballylate [extracellular] => tricarballylate [periplasm]

19. tricarballylate transport in via proton symport
   H [periplasm] + tricarballylate [periplasm] => H [cytosol] + tricarballylate [cytosol]
   Genes: citA [STM0689]

20. Trithionate transport
   Trithionate [extracellular] => Trithionate [periplasm]

21. L-leucine transport in via sodium symport
   L-Leucine [periplasm] + Sodium [periplasm] <=> L-Leucine [cytosol] + Sodium [cytosol]
   Genes: brnQ [STM0399]

22. O-antigen translocase
   Undecaprenyl diphosphate galactose-rhamnose-mannose-abequose [cytosol] => Undecaprenyl diphosphate galactose-rhamnose-mannose-abequose [periplasm]
   Genes: wzxE [STM3926] Closed in the default model.

23. O-antigen translocase
   Undecaprenyl diphosphate galactose-rhamnose-mannose-abequose [periplasm] => Undecaprenyl diphosphate galactose-rhamnose-mannose-abequose [extracellular] Closed in the default model.

24. 4-hydroxy-L-threonine transport
   4-Hydroxy-L-threonine [extracellular] <=> 4-Hydroxy-L-threonine [periplasm]
   Genes: phoE [STM0320] or ompF [STM0999] or ompN [STM1473] or ompC [STM2267]

25. Enterobactin secretion
   Enterochelin [periplasm] + H [periplasm] => Enterochelin [extracellular] + H [cytosol]
   Genes: tolC [STM3186]

26. L-gulonate transport
   L-gulonate [extracellular] <=> L-gulonate [periplasm]
   Genes: phoE [STM0320] or ompF [STM0999] or ompN [STM1473] or ompC [STM2267]

27. 1-deoxy-d-xyluose transport
   1-deoxy-D-xylulose [extracellular] <=> 1-deoxy-D-xylulose [periplasm]
   Genes: phoE [STM0320] or ompF [STM0999] or ompN [STM1473] or ompC [STM2267]

28. myo-inositol transport
   H [periplasm] + myo-Inositol [periplasm] => H [cytosol] + myo-Inositol [cytosol]

29. Hexadecanoate transport via proton symport
   H [periplasm] + Hexadecanoate-n-C160 [periplasm] => H [cytosol] + Hexadecanoate-n-C160 [cytosol]
   Genes: fadL [STM2391]

30. Octadecanoate transport via proton symport
   H [periplasm] + octadecanoate-n-C180 [periplasm] => H [cytosol] + octadecanoate-n-C180 [cytosol]
   Genes: vacJ [STM2392]

31. Octadecenoate transport via proton symport
   H [periplasm] + octadecenoate-n-C181 [periplasm] => H [cytosol] + octadecenoate-n-C181 [cytosol]
   Genes: vacJ [STM2392]

32. Tetradecanoate transport via proton symport
   H [periplasm] + tetradecanoate-n-C140 [periplasm] => H [cytosol] + tetradecanoate-n-C140 [cytosol]
   Genes: yfdC [STM2393]

33. Dodecanoate transport via proton symport
   Dodecanoate-n-C120 [periplasm] + H [periplasm] => Dodecanoate-n-C120 [cytosol] + H [cytosol]
   Genes: yfdC [STM2393]

Genes: xapB, dsbA, dsbB, lamB, pduF, cbiM, cbiN, sitA, sitB, sitC, sitD, proP, celC, celA, celB, ptsH, ptsI, pnuC, wzxE, citA, brnQ, phoE, ompF, ompN, ompC, tolC, fadL, vacJ, yfdC